# alpha-Linolenic acid metabolism - Yersinia pestis Shasta
KEGG pathway ypv00592
Organism: Yersinia pestis Shasta (Prokaryotes > Bacteria > Enterobacteria > Yersinia)
Projected from a reference pathway through KEGG orthologs, so not all of it need apply to this organism.
Class: Metabolism > Lipid metabolism

[Reactions]
3-Oxo-OPC8-CoA => OPC6-CoA. OPC6-CoA + Acetyl-CoA <=> CoA + 3-Oxo-OPC8-CoA (R07891, EC 2.3.1.16). Catalysed by acetyl-CoA acyltransferase: fadA (BZ15_3949), fadI (BZ15_779).
3-Oxo-OPC6-CoA => OPC4-CoA. OPC4-CoA + Acetyl-CoA <=> CoA + 3-Oxo-OPC6-CoA (R07895, EC 2.3.1.16). Catalysed by acetyl-CoA acyltransferase: fadA, fadI.
3-Oxo-OPC4-CoA => (+)-7-Isojasmonic acid CoA. (+)-7-Isojasmonic acid CoA + Acetyl-CoA <=> CoA + 3-Oxo-OPC4-CoA (R07899, EC 2.3.1.16). Catalysed by acetyl-CoA acyltransferase: fadA, fadI.
Phosphatidylcholine => (9Z,12Z,15Z)-Octadecatrienoic acid. Phosphatidylcholine + H2O <=> 1-Acyl-sn-glycero-3-phosphocholine + (9Z,12Z,15Z)-Octadecatrienoic acid (R07859, EC 3.1.1.4). Catalysed by phospholipase A1/A2: pldA (BZ15_3882).
Phosphatidylcholine => (9Z,12Z,15Z)-Octadecatrienoic acid. Phosphatidylcholine + H2O <=> 2-Acyl-sn-glycero-3-phosphocholine + (9Z,12Z,15Z)-Octadecatrienoic acid (R07860, EC 3.1.1.32). Catalysed by phospholipase A1/A2: pldA.
